AGORA2 Escherichia coli KTE43: Methane metabolism
Organism: Escherichia coli KTE43
5 reactions and 6 genes.

1. 6-phospho-3-hexuloisomerase (6P3HXI), EC 5.3.1.27
   D-arabino-6-Phospho-hex-3-ulose ⇌ D-Fructose 6-phosphate  (cytosol)
   Genes: WP_000339041.1 or (WP_001149592.1 or WGG_RS04965)

2. alpha,beta-Dihydroxyethyl-TPP:formaldehyde glycolaldehydetransferase (FALDGAT)
   alpha,beta-Dihydroxyethyl-ThDP + formaldehyde ⇌ glycerone + H+ + Thiamine diphosphate  (cytosol)
   Genes: WP_000006816.1

3. D-Xylulose-5-phosphate:formaldehyde glycolaldehydetransferase (X5PGAT)
   formaldehyde + D-xylulose 5-phosphate(2-) ⇌ glycerone + Glyceraldehyde 3-phosphate  (cytosol)
   Genes: WP_000006816.1

4. formaldehyde dehydrogenase (FALDH2), EC 1.1.1, 1.1.1.284
   hydroxymethylglutathione + NAD+ ⇌ S-formylglutathionate(1-) + H+ + NADH  (cytosol)
   Genes: WP_001546513.1 or WGG_RS21010

5. S-(hydroxymethyl)glutathione:NADP+ oxidoreductase (SHMGTyOX), EC 1.1.1.284
   S-(hydroxymethyl)glutathione(1-) + NADP+ ⇌ S-formylglutathionate(1-) + H+ + NADPH  (cytosol)
   Genes: WP_001546513.1 or WGG_RS21010